One subsystem of BiGGr 562_16372, a genome-scale metabolic model of Escherichia coli (genome 562.16372): 16 reactions and 16 genes.
The model file names no subsystems; reactions are grouped by the subsystem or pathway that their identifiers have in BiGG, VMH, KEGG or MetaCyc, so a group may be only a fragment of its pathway.

1. 3-isopropylmalate dehydrogenase, EC 1.1.1.85
   (2R,3S)-3-isopropylmalate(2-) + NAD(1-) → (2S)-2-isopropyl-3-oxosuccinate(2-) + hydron + NADH(2-)  (cytosol)
   Genes: GLMKKJFH_00074 or GLMKKJFH_01770

2. 2-Oxo-4-methyl-3-carboxypentanoate decarboxylation, EC 1.1.1.85
   (2S)-2-isopropyl-3-oxosuccinate(2-) + hydron → 4-methyl-2-oxopentanoate + CO2  (cytosol)
   Genes: none (spontaneous)

3. leucine transaminase (irreversible), EC 2.6.1.42, 2.6.1.6, 2.6.1.67
   4-methyl-2-oxopentanoate + L-glutamate(1-) → 2-oxoglutarate(2-) + L-leucine zwitterion  (cytosol)
   Genes: GLMKKJFH_03678 or GLMKKJFH_03985

4. isoleucine transaminase, EC 2.6.1.42
   2-oxoglutarate(2-) + L-isoleucine zwitterion ⇌ (S)-3-methyl-2-oxovalerate + L-glutamate(1-)  (cytosol)
   Genes: GLMKKJFH_03678

5. valine transaminase, EC 2.6.1.42, 2.6.1.6
   2-oxoglutarate(2-) + L-valine zwitterion ⇌ 3-methyl-2-oxobutanoate + L-glutamate(1-)  (cytosol)
   Genes: GLMKKJFH_03678

6. 2-isopropylmalate synthase, EC 2.3.3.13
   3-methyl-2-oxobutanoate + acetyl-CoA(4-) + H2O → (2S)-2-isopropylmalate(2-) + coenzyme A(4-) + hydron  (cytosol)
   Genes: GLMKKJFH_00075

7. 2-isopropylmalate hydratase, EC 4.2.1.33
   2-isopropylmaleate(2-) + H2O ⇌ (2S)-2-isopropylmalate(2-)  (cytosol)
   Genes: GLMKKJFH_00072 and GLMKKJFH_00073

8. 2-aceto-2-hydroxybutanoate synthase, EC 2.2.1.6
   2-oxobutanoate + hydron + pyruvate → (S)-2-acetyl-2-hydroxybutanoate + CO2  (cytosol)
   Genes: (GLMKKJFH_03579 and GLMKKJFH_03580) or (GLMKKJFH_00077 and GLMKKJFH_00078)

9. ketol-acid reductoisomerase (2-Acetolactate), EC 1.1.1.86
   (S)-2-acetyl-2-hydroxybutanoate + hydron + NADPH(4-) ⇌ (2R,3R)-2,3-dihydroxy-3-methylpentanoate + NADP(3-)  (cytosol)
   Genes: GLMKKJFH_03682

10. Dihydroxy-acid dehydratase (2,3-dihydroxy-3-methylpentanoate), EC 4.2.1.9
   (2R,3R)-2,3-dihydroxy-3-methylpentanoate → (S)-3-methyl-2-oxovalerate + H2O  (cytosol)
   Genes: GLMKKJFH_03679

11. ketol-acid reductoisomerase (2,3-dihydroxy-3-methylbutanoate), EC 1.1.1.383, 1.1.1.86
   (R)-2,3-dihydroxy-3-methylbutanoate + NADP(3-) ⇌ (2S)-2-hydroxy-2-methyl-3-oxobutanoate + hydron + NADPH(4-)  (cytosol)
   Genes: GLMKKJFH_03682

12. acetolactate synthase, EC 2.2.1.6
   hydron + 2 pyruvate → (2S)-2-hydroxy-2-methyl-3-oxobutanoate + CO2  (cytosol)
   Genes: (GLMKKJFH_00077 and GLMKKJFH_00078) or (GLMKKJFH_03579 and GLMKKJFH_03580)

13. Valine-pyruvate aminotransferase, EC 2.6.1.66
   3-methyl-2-oxobutanoate + L-alanine ⇌ pyruvate + L-valine zwitterion  (cytosol)
   Genes: GLMKKJFH_03454

14. dihydroxy-acid dehydratase (2,3-dihydroxy-3-methylbutanoate), EC 4.2.1.9
   (R)-2,3-dihydroxy-3-methylbutanoate → 3-methyl-2-oxobutanoate + H2O  (cytosol)
   Genes: GLMKKJFH_03679

15. 3-isopropylmalate dehydratase, EC 4.2.1.33
   (2R,3S)-3-isopropylmalate(2-) ⇌ 2-isopropylmaleate(2-) + H2O  (cytosol)
   Genes: GLMKKJFH_00072 and GLMKKJFH_00073

16. L-threonine deaminase, EC 4.3.1.19
   L-threonine zwitterion → 2-oxobutanoate + ammonium  (cytosol)
   Genes: GLMKKJFH_03680 or GLMKKJFH_02997

Subsystem: Valine, leucine, and isoleucine metabolism